A KEGG organism pathway
Organism: Candidatus Arthromitus sp. SFB-mouse-Japan (Prokaryotes > Bacteria > Clostridia > Neoarthromitus)
Projected from a reference pathway through KEGG orthologs, so not all of it need apply to this organism.

Reactions
* L-Glutamate => L-Glutamyl-tRNA(Glu). tRNA(Glu) + L-Glutamate + ATP <=> L-Glutamyl-tRNA(Glu) + Diphosphate + AMP (R05578, EC 6.1.1.17). Catalysed by glutamyl-tRNA synthetase: SFBM_1213.
* Cob(II)yrinate a,c diamide => Adenosyl cobyrinate a,c diamide. 2 ATP + 2 Cob(II)yrinate a,c diamide + [Reduced NADPH---hemoprotein reductase] <=> 2 Triphosphate + 2 Adenosyl cobyrinate a,c diamide + [Oxidized NADPH---hemoprotein reductase] (R12184, EC 2.5.1.17). Catalysed by cob(I)alamin adenosyltransferase: SFBM_1054.
* Cob(I)yrinate a,c diamide => Adenosyl cobyrinate a,c diamide. Cob(I)yrinate a,c diamide + ATP <=> Adenosyl cobyrinate a,c diamide + Triphosphate (R05220, EC 2.5.1.17). Catalysed by cob(I)alamin adenosyltransferase: SFBM_1054.
* Heme => Biliverdin-IX-delta + Fe2+. Heme + 3 Reduced acceptor + 3 Oxygen <=> Biliverdin-IX-delta + CO + Fe2+ + 3 Acceptor + 3 H2O (R11816, EC 1.14.99.58). Catalysed by heme oxygenase (biliverdin-IX-beta and delta-forming): SFBM_0988.
* Heme => Biliverdin-IX-beta + Fe2+. Heme + 3 Reduced acceptor + 3 Oxygen <=> Biliverdin-IX-beta + CO + Fe2+ + 3 Acceptor + 3 H2O (R11817, EC 1.14.99.58). Catalysed by heme oxygenase (biliverdin-IX-beta and delta-forming): SFBM_0988.
* Cob(I)alamin => Cobamide coenzyme. ATP + Cob(I)alamin <=> Triphosphate + Cobamide coenzyme (R01492, EC 2.5.1.17). Catalysed by cob(I)alamin adenosyltransferase: SFBM_1054.
* Cobinamide => Adenosyl cobinamide. ATP + Cobinamide <=> Triphosphate + Adenosyl cobinamide (R07268, EC 2.5.1.17). Catalysed by cob(I)alamin adenosyltransferase: SFBM_1054.

This pathway is Porphyrin metabolism - Candidatus Arthromitus sp. SFB-mouse-Japan.
KEGG pathway asf00860
Class: Metabolism > Metabolism of cofactors and vitamins
